One subsystem of Achromobacter xylosoxidans GCA_013413495.1 (cristalzucsd/Achromobacter_xylosoxidans), a genome-scale metabolic model of Achromobacter xylosoxidans: 32 reactions and 25 genes.
The model file names no subsystems; reactions are grouped by the subsystem or pathway that their identifiers have in BiGG, VMH, KEGG or MetaCyc, so a group may be only a fragment of its pathway.

- H2O + Two disacharide linked murein units, pentapeptide crosslinked tetrapeptide (A2pm->D-ala) (middle of chain) → Two linked disacharide pentapeptide and tetrapeptide murein units (uncrosslinked, middle of chain) in the periplasm. Murein D,D-endopeptidase (murein5px4p) (periplasm), encoded by G_NYS12759__46__1 [NYS12759.1] or G_NYS16645__46__1 [NYS16645.1] or G_NYS13556__46__1 [NYS13556.1] or G_NYS13977__46__1 [NYS13977.1]. MetaNetX MNXR101436.
- H2O + Three disacharide linked murein units (tetrapeptide crosslinked tetrapeptide (A2pm->D-ala) & tetrapeptide corsslinked tetrapeptide (A2pm->D-ala)) (middle of chain) → Three disacharide linked murein units (tetrapeptide crosslinked tetrapeptide (A2pm->D-ala), one uncrosslinked tetrapaptide) (middle of chain) in the periplasm. Murein D,D-endopeptidase (murein4px4px4p) (periplasm), encoded by G_NYS12759__46__1 [NYS12759.1] or G_NYS16645__46__1 [NYS16645.1] or G_NYS13556__46__1 [NYS13556.1] or G_NYS13977__46__1 [NYS13977.1]. MetaNetX MNXR143211.
- Three disacharide linked murein units (tetrapeptide crosslinked tetrapeptide (A2pm->D-ala), one uncrosslinked tetrapaptide) (middle of chain) → N-Acetyl-D-glucosamine(anhydrous)N-Acetylmuramyl-tetrapeptide + Two disacharide linked murein units, tetrapeptide corsslinked tetrapeptide (A2pm->D-ala) (middle of chain) in the periplasm. Murein lytic transglycosylase (murein4px4p4p) (periplasm), encoded by G_NYS15761__46__1 [NYS15761.1] or G_NYS12933__46__1 [NYS12933.1] or G_NYS13694__46__1 [NYS13694.1] or G_NYS14519__46__1 [NYS14519.1]. MetaNetX MNXR143248.
- H2O + N-Acetyl-D-glucosamine(anhydrous)N-Acetylmuramyl-tetrapeptide → L-alanine-D-glutamate-meso-2,6-diaminoheptanedioate-D-alanine + N-Acetyl-D-glucosamine(anhydrous)N-Acetylmuramic acid in the periplasm. N-Acetyl-D-glucosamine(anhydrous)N-Acetylmuramyl-tetrapeptide amidase (periplasm), encoded by G_NYS13134__46__1 [NYS13134.1] or G_NYS13519__46__1 [NYS13519.1] or G_NYS17061__46__1 [NYS17061.1]. MetaNetX MNXR95546.
- H2O + L-alanine-D-glutamate-meso-2,6-diaminoheptanedioate-D-alanine → L-alanine-D-glutamate-meso-2,6-diaminoheptanedioate + D-Alanine in the periplasm. Tetrapeptide L,D-carboxypeptidase (periplasm), encoded by G_NYS13556__46__1 [NYS13556.1]. MetaNetX MNXR95049.
- L-alanine-D-glutamate-meso-2,6-diaminoheptanedioate [periplasm] + ATP [cytoplasm] + H2O [cytoplasm] → H+ [cytoplasm] + ADP [cytoplasm] + Phosphate [cytoplasm] + L-alanine-D-glutamate-meso-2,6-diaminoheptanedioate [cytoplasm]. Tripeptide (LalaDgluMdap) transport via ABC system (periplasm), encoded by (G_NYS15372__46__1 [NYS15372.1] and G_NYS15371__46__1 [NYS15371.1]) or G_NYS16793__46__1 [NYS16793.1] or (G_NYS15370__46__1 [NYS15370.1] and G_NYS12569__46__1 [NYS12569.1] and G_NYS16127__46__1 [NYS16127.1]). MetaNetX MNXR94970.
- UDP-N-acetylmuramate + ATP + L-alanine-D-glutamate-meso-2,6-diaminoheptanedioate → H+ + ADP + Phosphate + UDP-N-acetylmuramoyl-L-alanyl-D-gamma-glutamyl-meso-2,6-diaminopimelate in the cytoplasm. UDP-N-acetylmuramate:L-alanyl-gamma-D-glutamyl-meso-diaminopimelate ligase, encoded by G_NYS15630__46__1 [NYS15630.1]. MetaNetX MNXR143440.
- H2O + L-alanine-D-glutamate-meso-2,6-diaminoheptanedioate → Meso-2,6-Diaminoheptanedioate + L-alanine-D-glutamate in the cytoplasm. L-alanyl-gamma-D-glutamyl-meso-diaminopimelate hydrolase, encoded by G_NYS12453__46__1 [NYS12453.1]. MetaNetX MNXR101002.
- H+ [periplasm] + N-Acetyl-D-glucosamine(anhydrous)N-Acetylmuramic acid [periplasm] → H+ [cytoplasm] + N-Acetyl-D-glucosamine(anhydrous)N-Acetylmuramic acid [cytoplasm]. GlcNAc-anhMurNAc transport in via proton symport (periplasm), encoded by G_NYS14389__46__1 [NYS14389.1]. MetaNetX MNXR95555.
- N-Acetyl-D-glucosamine(anhydrous)N-Acetylmuramic acid + H2O → N-Acetyl-D-glucosamine + 1,6-anhydrous-N-Acetylmuramate in the cytoplasm. N-Acetyl-D-glucosamine(anhydrous)N-Acetylmuramyl beta -1,4-N-acetylglucosaminidase, encoded by G_NYS16681__46__1 [NYS16681.1]. MetaNetX MNXR95550.
- ATP + H2O + 1,6-anhydrous-N-Acetylmuramate → H+ + N-acetylmuramate 6-phosphate + ADP in the cytoplasm. 1,6-anhydrous-N-Acetylmuramate kinase, encoded by G_NYS15675__46__1 [NYS15675.1]. MetaNetX MNXR95840.
- H2O + N-Acetyl-D-glucosamine(anhydrous)N-Acetylmuramyl-tetrapeptide → N-Acetyl-D-glucosamine(anhydrous)N-Acetylmuramyl-tripeptide + D-Alanine in the periplasm. N-Acetyl-D-glucosamine(anhydrous)N-Acetylmuramyl-tetrapeptide L,D-carboxypeptidase (periplasmic), encoded by G_NYS13556__46__1 [NYS13556.1]. MetaNetX MNXR95547.
- H2O + N-Acetyl-D-glucosamine(anhydrous)N-Acetylmuramyl-tripeptide → L-alanine-D-glutamate-meso-2,6-diaminoheptanedioate + N-Acetyl-D-glucosamine(anhydrous)N-Acetylmuramic acid in the periplasm. N-Acetyl-D-glucosamine(anhydrous)N-Acetylmuramyl-tripeptide amidase (periplasm), encoded by G_NYS13134__46__1 [NYS13134.1] or G_NYS13519__46__1 [NYS13519.1] or G_NYS17061__46__1 [NYS17061.1]. MetaNetX MNXR95543.
- H+ [periplasm] + N-Acetyl-D-glucosamine(anhydrous)N-Acetylmuramyl-tripeptide [periplasm] → H+ [cytoplasm] + N-Acetyl-D-glucosamine(anhydrous)N-Acetylmuramyl-tripeptide [cytoplasm]. GlcNAc-anhMurNAc tripeptide transport in via proton symport (periplasm), encoded by G_NYS14389__46__1 [NYS14389.1]. MetaNetX MNXR95545.
- N-Acetyl-D-glucosamine(anhydrous)N-Acetylmuramyl-tripeptide + H2O → 1,6-anhydrous-N-Acetylmuramyl-tripeptide + N-Acetyl-D-glucosamine in the cytoplasm. N-Acetyl-D-glucosamine(anhydrous)N-Acetylmuramyl-tripeptide beta -1,4-N-acetylglucosaminidase, encoded by G_NYS16681__46__1 [NYS16681.1]. MetaNetX MNXR95544.
- 1,6-anhydrous-N-Acetylmuramyl-tripeptide + H2O → 1,6-anhydrous-N-Acetylmuramate + L-alanine-D-glutamate-meso-2,6-diaminoheptanedioate in the cytoplasm. Anhydrous-N-Acetylmuramyl-tripeptide amidase, encoded by G_NYS15913__46__1 [NYS15913.1]. MetaNetX MNXR95792.
- N-Acetyl-D-glucosamine(anhydrous)N-Acetylmuramyl-tripeptide + H2O → N-Acetyl-D-glucosamine(anhydrous)N-Acetylmuramic acid + L-alanine-D-glutamate-meso-2,6-diaminoheptanedioate in the cytoplasm. N-Acetyl-D-glucosamine(anhydrous)N-Acetylmuramyl-tripeptide amidase, encoded by G_NYS15913__46__1 [NYS15913.1]. MetaNetX MNXR95543.
- H+ [periplasm] + N-Acetyl-D-glucosamine(anhydrous)N-Acetylmuramyl-tetrapeptide [periplasm] → H+ [cytoplasm] + N-Acetyl-D-glucosamine(anhydrous)N-Acetylmuramyl-tetrapeptide [cytoplasm]. GlcNAc-anhMurNAc tetrapeptide transport in via proton symport (periplasm), encoded by G_NYS14389__46__1 [NYS14389.1]. MetaNetX MNXR95549.
- N-Acetyl-D-glucosamine(anhydrous)N-Acetylmuramyl-tetrapeptide + H2O → N-Acetyl-D-glucosamine(anhydrous)N-Acetylmuramyl-tripeptide + D-Alanine in the cytoplasm. N-Acetyl-D-glucosamine(anhydrous)N-Acetylmuramyl-tetrapeptide L,D-carboxypeptidase, encoded by G_NYS12838__46__1 [NYS12838.1]. MetaNetX MNXR95547.
- N-Acetyl-D-glucosamine(anhydrous)N-Acetylmuramyl-tetrapeptide + H2O → N-Acetyl-D-glucosamine + 1,6-anhydrous-N-Acetylmuramyl-tetrapeptide in the cytoplasm. N-Acetyl-D-glucosamine(anhydrous)N-Acetylmuramyl-tetrapeptide beta -1,4-N-acetylglucosaminidase, encoded by G_NYS16681__46__1 [NYS16681.1]. MetaNetX MNXR95548.
- 1,6-anhydrous-N-Acetylmuramyl-tetrapeptide + H2O → 1,6-anhydrous-N-Acetylmuramyl-tripeptide + D-Alanine in the cytoplasm. Anhydrous-N-Acetylmuramyl-tetrapeptide L,D-carboxypeptidase, encoded by G_NYS12838__46__1 [NYS12838.1]. MetaNetX MNXR95794.
- 1,6-anhydrous-N-Acetylmuramyl-tetrapeptide + H2O → L-alanine-D-glutamate-meso-2,6-diaminoheptanedioate-D-alanine + 1,6-anhydrous-N-Acetylmuramate in the cytoplasm. Anhydrous-N-Acetylmuramyl-tetrapeptide amidase, encoded by G_NYS15913__46__1 [NYS15913.1]. MetaNetX MNXR95793.
- L-alanine-D-glutamate-meso-2,6-diaminoheptanedioate-D-alanine + H2O → D-Alanine + L-alanine-D-glutamate-meso-2,6-diaminoheptanedioate in the cytoplasm. Tetrapeptide L,D-carboxypeptidase, encoded by G_NYS12838__46__1 [NYS12838.1]. MetaNetX MNXR95049.
- UDP-N-acetylmuramate + ATP + L-alanine-D-glutamate-meso-2,6-diaminoheptanedioate-D-alanine → H+ + ADP + Phosphate + UDP-N-acetylmuramoyl-L-alanyl-D-gamma-glutamyl-meso-2,6-diaminopimelate-D-alanine in the cytoplasm. UDP-N-acetylmuramate:L-alanyl-gamma-D-glutamyl-meso-diaminopimelate-D-alanine ligase, encoded by G_NYS15630__46__1 [NYS15630.1]. MetaNetX MNXR143441.
- UDP-N-acetylmuramoyl-L-alanyl-D-gamma-glutamyl-meso-2,6-diaminopimelate-D-alanine + H2O → UDP-N-acetylmuramoyl-L-alanyl-D-gamma-glutamyl-meso-2,6-diaminopimelate + D-Alanine in the cytoplasm. UDP-N-acetylmuramoyl-L-alanyl-D-gamma-glutamyl-meso-2,6-diaminopimelate-D-alanine L,D-carboxypeptidase, encoded by G_NYS12838__46__1 [NYS12838.1]. MetaNetX MNXR105116.
- N-Acetyl-D-glucosamine(anhydrous)N-Acetylmuramyl-tetrapeptide + H2O → L-alanine-D-glutamate-meso-2,6-diaminoheptanedioate-D-alanine + N-Acetyl-D-glucosamine(anhydrous)N-Acetylmuramic acid in the cytoplasm. N-Acetyl-D-glucosamine(anhydrous)N-Acetylmuramyl-tetrapeptide amidase, encoded by G_NYS15913__46__1 [NYS15913.1]. MetaNetX MNXR95546.
- H2O + Two disacharide linked murein units, tetrapeptide corsslinked tetrapeptide (A2pm->D-ala) (middle of chain) → Two linked disacharide tetrapeptide murein units (uncrosslinked, middle of chain) in the periplasm. Murein D,D-endopeptidase (murein4px4p) (periplasm), encoded by G_NYS13556__46__1 [NYS13556.1] or G_NYS12759__46__1 [NYS12759.1] or G_NYS16645__46__1 [NYS16645.1] or G_NYS15676__46__1 [NYS15676.1]. MetaNetX MNXR143210.
- Two linked disacharide tetrapeptide murein units (uncrosslinked, middle of chain) → 2 N-Acetyl-D-glucosamine(anhydrous)N-Acetylmuramyl-tetrapeptide in the periplasm. Murein lytic transglycosylase (murein4p4p) (periplasm), encoded by G_NYS15761__46__1 [NYS15761.1] or G_NYS12933__46__1 [NYS12933.1] or G_NYS13694__46__1 [NYS13694.1] or G_NYS14519__46__1 [NYS14519.1]. MetaNetX MNXR143245.
- Two disacharide linked murein units, tripeptide crosslinked tetrapeptide (A2pm->D-ala) (middle of chain) + H2O → Two linked disacharide tetrapeptide and tripeptide murein units (uncrosslinked, middle of chain) in the periplasm. Murein D,D-endopeptidase (murein3px4p) (periplasm), encoded by G_NYS13556__46__1 [NYS13556.1] or G_NYS12759__46__1 [NYS12759.1] or G_NYS16645__46__1 [NYS16645.1] or G_NYS15676__46__1 [NYS15676.1]. MetaNetX MNXR101435.
- Two linked disacharide tetrapeptide and tripeptide murein units (uncrosslinked, middle of chain) → N-Acetyl-D-glucosamine(anhydrous)N-Acetylmuramyl-tetrapeptide + N-Acetyl-D-glucosamine(anhydrous)N-Acetylmuramyl-tripeptide in the periplasm. Murein lytic transglycosylase (murein4p3p) (periplasm), encoded by G_NYS15761__46__1 [NYS15761.1] or G_NYS12933__46__1 [NYS12933.1] or G_NYS13694__46__1 [NYS13694.1] or G_NYS14519__46__1 [NYS14519.1]. MetaNetX MNXR143246.
- H2O + Two disacharide linked murein units, tripeptide crosslinked tripeptide (A2pm->A2pm) (middle of chain) → Two linked disacharide tripeptide murein units (uncrosslinked, middle of chain) in the periplasm. Murein L,D-endopeptidase (murein3px3p) (periplasm), encoded by G_NYS12759__46__1 [NYS12759.1] or G_NYS13556__46__1 [NYS13556.1]. MetaNetX MNXR143242.
- Two linked disacharide tripeptide murein units (uncrosslinked, middle of chain) → 2 N-Acetyl-D-glucosamine(anhydrous)N-Acetylmuramyl-tripeptide in the periplasm. Murein lytic transglycosylase (murein3p3p) (periplasm), encoded by G_NYS15761__46__1 [NYS15761.1] or G_NYS12933__46__1 [NYS12933.1] or G_NYS13694__46__1 [NYS13694.1] or G_NYS14519__46__1 [NYS14519.1]. MetaNetX MNXR143247.

Genes: G_NYS12838__46__1, G_NYS15372__46__1, G_NYS15371__46__1, G_NYS16793__46__1, G_NYS15370__46__1, G_NYS12569__46__1, G_NYS16127__46__1, G_NYS13134__46__1, G_NYS13519__46__1, G_NYS17061__46__1, G_NYS13556__46__1, G_NYS16681__46__1, G_NYS15761__46__1, G_NYS12933__46__1, G_NYS13694__46__1, G_NYS14519__46__1, G_NYS12759__46__1, G_NYS16645__46__1, G_NYS13977__46__1, G_NYS15676__46__1, G_NYS15630__46__1, G_NYS15913__46__1, G_NYS15675__46__1, G_NYS12453__46__1, G_NYS14389__46__1

Subsystem: Murein Recycling